A KEGG organism pathway
Organism: Lactiplantibacillus plantarum WCFS1 (Prokaryotes > Bacteria > Bacilli > Lactiplantibacillus)
Genes are placed on KEGG's reference pathway by orthology. The organism may not use every step.

Reaction sequence 1:
1. L-Serine => O-Acetyl-L-serine. L-Serine + Acetyl-CoA <=> O-Acetyl-L-serine + CoA (R00586, EC 2.3.1.30). Catalysed by serine O-acetyltransferase: cysE (lp_0254).
2. O-Acetyl-L-serine + Hydrogen sulfide => L-Cysteine. O-Acetyl-L-serine + Hydrogen sulfide <=> L-Cysteine + Acetate (R00897, EC 2.5.1.47). Catalysed by cysteine synthase: cbs (lp_0256).

Further reactions:
- Sulfate <=> Adenylyl sulfate. ATP + Sulfate <=> Diphosphate + Adenylyl sulfate (R00529, EC 2.7.7.4). Catalysed by sulfate adenylyltransferase: cysD (lp_1378).
- Adenylyl sulfate => 3'-Phosphoadenylyl sulfate. ATP + Adenylyl sulfate <=> ADP + 3'-Phosphoadenylyl sulfate (R00509, EC 2.7.1.25). Catalysed by adenylylsulfate kinase: cysC (lp_1379).
- 3'-Phosphoadenylyl sulfate => Adenylyl sulfate. 3'-Phosphoadenylyl sulfate + H2O <=> Adenylyl sulfate + Orthophosphate (R00508, EC 3.1.3.7). Catalysed by bifunctional oligoribonuclease and PAP phosphatase NrnA: lp_1380, lp_2279.
- O-Succinyl-L-homoserine + Hydrogen sulfide => Succinate + L-Homocysteine. O-Succinyl-L-homoserine + Hydrogen sulfide <=> L-Homocysteine + Succinate (R01288, EC 2.5.1.48). Catalysed by cystathionine gamma-synthase: cgs (lp_2634).
- L-Homoserine => O-Succinyl-L-homoserine. Succinyl-CoA + L-Homoserine <=> CoA + O-Succinyl-L-homoserine (R01777, EC 2.3.1.46). Catalysed by homoserine O-succinyltransferase/O-acetyltransferase: metA (lp_2537).

This pathway is Sulfur metabolism - Lactiplantibacillus plantarum WCFS1.
KEGG pathway lpl00920
Class: Metabolism > Energy metabolism

Sulfur is an essential element for life and the metabolism of organic sulfur compounds plays an important role in the global sulfur cycle. Sulfur occurs in various oxidation states ranging from +6 in sulfate to -2 in sulfide (H2S). Sulfate reduction can occur in both an energy consuming assimilatory pathway and an energy producing dissimilatory pathway. The assimilatory pathway, which is found in a wide range of organisms, produces reduced sulfur compounds for the biosynthesis of S-containing amino acids and does not lead to direct excretion of sulfide. In the dissimilatory pathway, which is restricted to obligatory anaerobic bacterial and archaeal lineages, sulfate (or sulfur) is the terminal electron acceptor of the respiratory chain producing large quantities of inorganic sulfide. Both pathways start from the activation of sulfate by reaction with ATP to form adenylyl sulfate (APS). In the assimilatory pathway APS is converted to 3'-phosphoadenylyl sulfate (PAPS) and then reduced to sulfite, and sulfite is further reduced to sulfide by the assimilatory sulfite reductase. In the dissimilatory pathway APS is directly reduced to sulfite, and sulfite is further reduced to sulfide by the dissimilatory sulfite reductase. The capacity for oxidation of sulfur is quite widespread among bacteria and archaea, comprising phototrophs and chemolithoautotrophs. The SOX (sulfur-oxidation) system is a well-known sulfur oxidation pathway and is found in both photosynthetic and non-photosynthetic sulfur-oxidizing bacteria. Green sulfur bacteria and purple sulfur bacteria carry out anoxygenic photosynthesis with reduced sulfur compounds such as sulfide and elemental sulfur, as well as thiosulfate (in some species with the SOX system), as the electron donor for photoautotrophic growth. In some chemolithoautotrophic sulfur oxidizers (such as Thiobacillus denitrificans), it has been suggested that dissimilatory sulfur reduction enzymes operate in the reverse direction, forming a sulfur oxidation pathway from sulfite to APS and then to sulfate.

Modules complete in this genome:
- Cysteine biosynthesis, serine => cysteine (M00021)
